Pathway: Carbon metabolism - Kordia antarctica
KEGG pathway kan01200
Organism: Kordia antarctica (Prokaryotes > Bacteria > Bacteroidota > Kordia)
The steps and any description are KEGG's general ones. This genome's genes are matched to them by orthology.
Class: Pathway map

## Citrate cycle (TCA cycle, Krebs cycle) (module M00009, complete in this genome)
1. Acetyl-CoA + Oxaloacetate <=> Citrate. Citrate + CoA <=> Acetyl-CoA + H2O + Oxaloacetate (R00351, EC 2.3.3.1). Catalysed by citrate synthase: gltA2 (IMCC3317_18480).
2. Citrate => Isocitrate. Citrate <=> cis-Aconitate + H2O (R01325, EC 4.2.1.3). Catalysed by aconitate hydratase A / 2-methylisocitrate dehydratase: acn (IMCC3317_08700). Then: Isocitrate <=> cis-Aconitate + H2O (R01900, EC 4.2.1.3). Catalysed by aconitate hydratase A / 2-methylisocitrate dehydratase: acn. Alternatively: Citrate <=> Isocitrate (R01324, EC 4.2.1.3). Catalysed by aconitate hydratase A / 2-methylisocitrate dehydratase: acn.
3. Isocitrate => 2-Oxoglutarate. Isocitrate + NADP+ <=> Oxalosuccinate + NADPH + H+ (R01899, EC 1.1.1.42). Catalysed by isocitrate dehydrogenase: icd (IMCC3317_47160). Then: Oxalosuccinate <=> 2-Oxoglutarate + CO2 (R00268, EC 1.1.1.42). Catalysed by isocitrate dehydrogenase: icd. Alternatively: Isocitrate + NADP+ <=> 2-Oxoglutarate + CO2 + NADPH + H+ (R00267, EC 1.1.1.42). Catalysed by isocitrate dehydrogenase: icd.
4. 2-Oxoglutarate + Enzyme N6-(lipoyl)lysine => [Dihydrolipoyllysine-residue succinyltransferase] S-succinyldihydrolipoyllysine. 2-Oxoglutarate + Thiamin diphosphate <=> 3-Carboxy-1-hydroxypropyl-ThPP + CO2 (R00621, EC 1.2.4.2). Catalysed by 2-oxoglutarate dehydrogenase E1 component: sucA (IMCC3317_34670). Then: 3-Carboxy-1-hydroxypropyl-ThPP + Enzyme N6-(lipoyl)lysine <=> [Dihydrolipoyllysine-residue succinyltransferase] S-succinyldihydrolipoyllysine + Thiamin diphosphate (R03316, EC 1.2.4.2). Catalysed by 2-oxoglutarate dehydrogenase E1 component: sucA. Alternatively: 2-Oxoglutarate + Enzyme N6-(lipoyl)lysine <=> [Dihydrolipoyllysine-residue succinyltransferase] S-succinyldihydrolipoyllysine + CO2 (R01700, EC 1.2.4.2). Catalysed by 2-oxoglutarate dehydrogenase E1 component: sucA.
5. [Dihydrolipoyllysine-residue succinyltransferase] S-succinyldihydrolipoyllysine => Succinyl-CoA + Enzyme N6-(dihydrolipoyl)lysine. Succinyl-CoA + Enzyme N6-(dihydrolipoyl)lysine <=> CoA + [Dihydrolipoyllysine-residue succinyltransferase] S-succinyldihydrolipoyllysine (R02570, EC 2.3.1.61). Catalysed by 2-oxoglutarate dehydrogenase E2 component (dihydrolipoamide succinyltransferase): pdhC_2 (IMCC3317_21620), sucB (IMCC3317_34680), pdhC_3 (IMCC3317_42030).
6. Enzyme N6-(dihydrolipoyl)lysine => Enzyme N6-(lipoyl)lysine. Enzyme N6-(dihydrolipoyl)lysine + NAD+ <=> Enzyme N6-(lipoyl)lysine + NADH + H+ (R07618, EC 1.8.1.4). Catalysed by dihydrolipoyl dehydrogenase: lpdC (IMCC3317_14210), lpdG (IMCC3317_47200).
7. Succinyl-CoA <=> Succinate. ATP + Succinate + CoA <=> ADP + Orthophosphate + Succinyl-CoA (R00405, EC 6.2.1.5). Catalysed by succinyl-CoA synthetase alpha subunit: sucD (IMCC3317_03810); succinyl-CoA synthetase beta subunit: sucC (IMCC3317_43360).
8. Succinate <=> Fumarate. Quinone + Succinate <=> Hydroquinone + Fumarate (R02164, EC 1.3.5.1). Catalysed by succinate dehydrogenase flavoprotein subunit: frdA (IMCC3317_33580); succinate dehydrogenase iron-sulfur subunit: frdB (IMCC3317_33620); succinate dehydrogenase cytochrome b subunit: IMCC3317_33570.
9. Fumarate <=> (S)-Malate. (S)-Malate <=> Fumarate + H2O (R01082, EC 4.2.1.2). Catalysed by fumarate hydratase, class II: fumC (IMCC3317_00540).
10. (S)-Malate => Oxaloacetate. (S)-Malate + NAD+ <=> Oxaloacetate + NADH + H+ (R00342, EC 1.1.1.37). Catalysed by malate dehydrogenase: mdh (IMCC3317_16910). Alternatively: (S)-Malate + Quinone <=> Oxaloacetate + Hydroquinone (R00361, EC 1.1.5.4). Catalysed by malate dehydrogenase (quinone): mqo1 (IMCC3317_01650).

## Glycolysis, core module involving three-carbon compounds (module M00002, complete in this genome)
1. Glycerone phosphate <=> D-Glyceraldehyde 3-phosphate. D-Glyceraldehyde 3-phosphate <=> Glycerone phosphate (R01015, EC 5.3.1.1). Catalysed by triosephosphate isomerase (TIM): tpiA (IMCC3317_16410).
2. D-Glyceraldehyde 3-phosphate <=> 3-Phospho-D-glyceroyl phosphate. D-Glyceraldehyde 3-phosphate + Orthophosphate + NAD+ <=> 3-Phospho-D-glyceroyl phosphate + NADH + H+ (R01061, EC 1.2.1.12, 1.2.1.59). Catalysed by glyceraldehyde 3-phosphate dehydrogenase (phosphorylating): gapA (IMCC3317_12260), gap2_1 (IMCC3317_39930), gap2_2 (IMCC3317_47560); glyceraldehyde-3-phosphate dehydrogenase (NAD(P)+) (phosphorylating): IMCC3317_19460. Alternatively: D-Glyceraldehyde 3-phosphate + Orthophosphate + NADP+ <=> 3-Phospho-D-glyceroyl phosphate + NADPH + H+ (R01063, EC 1.2.1.59). Catalysed by glyceraldehyde-3-phosphate dehydrogenase (NAD(P)+) (phosphorylating): IMCC3317_19460.
3. 3-Phospho-D-glyceroyl phosphate <=> 3-Phospho-D-glycerate. ATP + 3-Phospho-D-glycerate <=> ADP + 3-Phospho-D-glyceroyl phosphate (R01512, EC 2.7.2.3). Catalysed by phosphoglycerate kinase: pgk (IMCC3317_28730).
4. 3-Phospho-D-glycerate <=> 2-Phospho-D-glycerate. 2-Phospho-D-glycerate <=> 3-Phospho-D-glycerate (R01518, EC 5.4.2.12). Catalysed by 2,3-bisphosphoglycerate-independent phosphoglycerate mutase: gpmI_2 (IMCC3317_39460).
5. 2-Phospho-D-glycerate <=> Phosphoenolpyruvate. 2-Phospho-D-glycerate <=> Phosphoenolpyruvate + H2O (R00658, EC 4.2.1.11). Catalysed by enolase 1/2/3: eno (IMCC3317_18510).
6. Phosphoenolpyruvate => Pyruvate. ATP + Pyruvate <=> ADP + Phosphoenolpyruvate (R00200, EC 2.7.1.40). Catalysed by pyruvate kinase: pyk (IMCC3317_30130).

## Pentose phosphate pathway, non-oxidative phase, fructose-6P => ribose-5P (module M00007, complete in this genome)
1. D-Fructose 6-phosphate + D-Glyceraldehyde 3-phosphate <=> D-Erythrose 4-phosphate + D-Xylulose 5-phosphate (R01067, EC 2.2.1.1). Catalysed by transketolase: dxs_2 (IMCC3317_45880), tktB (IMCC3317_45890).
2. D-Erythrose 4-phosphate + D-Fructose 6-phosphate <=> Sedoheptulose 7-phosphate + D-Glyceraldehyde 3-phosphate. Sedoheptulose 7-phosphate + D-Glyceraldehyde 3-phosphate <=> D-Erythrose 4-phosphate + D-Fructose 6-phosphate (R08575, EC 2.2.1.2). Catalysed by transaldolase: tal (IMCC3317_01920).
3. Sedoheptulose 7-phosphate + D-Glyceraldehyde 3-phosphate <=> D-Ribose 5-phosphate + D-Xylulose 5-phosphate (R01641, EC 2.2.1.1). Catalysed by transketolase: dxs_2, tktB.
4. D-Xylulose 5-phosphate <=> D-Ribulose 5-phosphate. D-Ribulose 5-phosphate <=> D-Xylulose 5-phosphate (R01529, EC 5.1.3.1). Catalysed by ribulose-phosphate 3-epimerase: rpe (IMCC3317_38770).
5. D-Ribulose 5-phosphate <=> D-Ribose 5-phosphate. D-Ribose 5-phosphate <=> D-Ribulose 5-phosphate (R01056, EC 5.3.1.6). Catalysed by ribose 5-phosphate isomerase B: rpiB (IMCC3317_29110).

## Glycine cleavage system (module M00621, complete in this genome)
1. Glycine + Lipoylprotein <=> [Protein]-S8-aminomethyldihydrolipoyllysine + CO2 (R03425, EC 1.4.4.2). Catalysed by glycine cleavage system P protein (glycine dehydrogenase): gcvP (IMCC3317_20120).
2. [Protein]-S8-aminomethyldihydrolipoyllysine + Tetrahydrofolate <=> Dihydrolipoylprotein + 5,10-Methylenetetrahydrofolate + Ammonia (R04125, EC 2.1.2.10). Catalysed by glycine cleavage system T protein (aminomethyltransferase): gcvT (IMCC3317_13400).
3. Dihydrolipoylprotein => Lipoylprotein. Dihydrolipoylprotein + NAD+ <=> Lipoylprotein + NADH + H+ (R03815, EC 1.8.1.4). Catalysed by dihydrolipoyl dehydrogenase: lpdC, lpdG.
4. From the substrate of step 2: Glycine + Tetrahydrofolate => Ammonia + 5,10-Methylenetetrahydrofolate. Glycine + Tetrahydrofolate + NAD+ <=> 5,10-Methylenetetrahydrofolate + Ammonia + CO2 + NADH + H+ (R01221, EC 1.4.1.27). Catalysed by glycine cleavage system P protein (glycine dehydrogenase): gcvP; dihydrolipoyl dehydrogenase: lpdC, lpdG; glycine cleavage system T protein (aminomethyltransferase): gcvT; glycine cleavage system H protein: gcvH (IMCC3317_35630).

## Reductive pentose phosphate cycle (Calvin cycle) (module M00165, partly present)
1. CO2 + D-Ribulose 1,5-bisphosphate => 3-Phospho-D-glycerate. Reaction R00024. No gene is listed for this step.
2. 3-Phospho-D-glycerate <=> 3-Phospho-D-glyceroyl phosphate. Reaction R01512 (pgk), as in step 3 of module M00002.
3. 3-Phospho-D-glyceroyl phosphate <=> D-Glyceraldehyde 3-phosphate. Reaction R01061 (gapA, gap2_1, gap2_2, IMCC3317_19460), as in step 2 of module M00002. Alternatively: Reaction R01063 (IMCC3317_19460), as in step 2 of module M00002.
4. D-Glyceraldehyde 3-phosphate <=> Glycerone phosphate. Reaction R01015 (tpiA), as in step 1 of module M00002.
5. D-Glyceraldehyde 3-phosphate + Glycerone phosphate <=> D-Fructose 1,6-bisphosphate. D-Fructose 1,6-bisphosphate <=> Glycerone phosphate + D-Glyceraldehyde 3-phosphate (R01068, EC 4.1.2.13). Catalysed by fructose-bisphosphate aldolase, class II: fbaA (IMCC3317_38880); fructose-bisphosphate aldolase, class I: fbaB (IMCC3317_19470).
6. D-Fructose 1,6-bisphosphate => D-Fructose 6-phosphate. D-Fructose 1,6-bisphosphate + H2O <=> D-Fructose 6-phosphate + Orthophosphate (R00762, EC 3.1.3.11). Catalysed by fructose-1,6-bisphosphatase I: fbp (IMCC3317_32630).
7. D-Fructose 6-phosphate + D-Glyceraldehyde 3-phosphate <=> D-Erythrose 4-phosphate + D-Xylulose 5-phosphate. Reaction R01067 (dxs_2, tktB), as in step 1 of module M00007.
8. D-Erythrose 4-phosphate + Glycerone phosphate => Sedoheptulose 1,7-bisphosphate. Sedoheptulose 1,7-bisphosphate <=> Glycerone phosphate + D-Erythrose 4-phosphate (R01829, EC 4.1.2.13). Catalysed by fructose-bisphosphate aldolase, class II: fbaA; fructose-bisphosphate aldolase, class I: fbaB.
9. From the product of step 7: D-Erythrose 4-phosphate + D-Fructose 6-phosphate <=> Sedoheptulose 7-phosphate + D-Glyceraldehyde 3-phosphate. Reaction R08575 (tal), as in step 2 of module M00007.
10. From the product of step 8: Sedoheptulose 1,7-bisphosphate => Sedoheptulose 7-phosphate. Reaction R01845. No gene is listed for this step.
11. Sedoheptulose 7-phosphate + D-Glyceraldehyde 3-phosphate <=> D-Ribose 5-phosphate + D-Xylulose 5-phosphate. Reaction R01641 (dxs_2, tktB), as in step 3 of module M00007.
12. D-Ribose 5-phosphate <=> D-Ribulose 5-phosphate. Reaction R01056 (rpiB), as in step 5 of module M00007.
13. From the product of step 11: D-Xylulose 5-phosphate <=> D-Ribulose 5-phosphate. Reaction R01529 (rpe), as in step 4 of module M00007.
14. D-Ribulose 5-phosphate => D-Ribulose 1,5-bisphosphate. Reaction R01523. No gene is listed for this step.

## Glycolysis (Embden-Meyerhof pathway), glucose => pyruvate (module M00001, partly present)
1. alpha-D-Glucose => alpha-D-Glucose 6-phosphate. Reaction R01786 or R02189 or R09085. No gene is listed for this step.
2. alpha-D-Glucose 6-phosphate <=> D-Fructose 6-phosphate (R13199, EC 5.3.1.9). Catalysed by glucose-6-phosphate isomerase: pgi (IMCC3317_31430).
3. D-Fructose 6-phosphate => D-Fructose 1,6-bisphosphate. ATP + D-Fructose 6-phosphate <=> ADP + D-Fructose 1,6-bisphosphate (R00756, EC 2.7.1.11). Catalysed by 6-phosphofructokinase 1: pfkA_1 (IMCC3317_12270), pfkA_2 (IMCC3317_19490).
4. D-Fructose 1,6-bisphosphate <=> Glycerone phosphate + D-Glyceraldehyde 3-phosphate. Reaction R01068 (fbaA, fbaB), as in step 5 of module M00165.
5. Glycerone phosphate <=> D-Glyceraldehyde 3-phosphate. Reaction R01015 (tpiA), as in step 1 of module M00002.
6. D-Glyceraldehyde 3-phosphate <=> 3-Phospho-D-glyceroyl phosphate. Reaction R01061 (gapA, gap2_1, gap2_2, IMCC3317_19460), as in step 2 of module M00002. Alternatively: Reaction R01063 (IMCC3317_19460), as in step 2 of module M00002.
7. 3-Phospho-D-glyceroyl phosphate <=> 3-Phospho-D-glycerate. Reaction R01512 (pgk), as in step 3 of module M00002.
8. 3-Phospho-D-glycerate <=> 2-Phospho-D-glycerate. Reaction R01518 (gpmI_2), as in step 4 of module M00002.
9. 2-Phospho-D-glycerate <=> Phosphoenolpyruvate. Reaction R00658 (eno), as in step 5 of module M00002.
10. Phosphoenolpyruvate => Pyruvate. Reaction R00200 (pyk), as in step 6 of module M00002.

## Pentose phosphate pathway (Pentose phosphate cycle) (module M00004, partly present)
1. beta-D-Glucose 6-phosphate => D-Glucono-1,5-lactone 6-phosphate. Reaction R02736 or R10907. No gene is listed for this step.
2. D-Glucono-1,5-lactone 6-phosphate => 6-Phospho-D-gluconate. Reaction R02035. No gene is listed for this step.
3. 6-Phospho-D-gluconate => D-Ribulose 5-phosphate. 6-Phospho-D-gluconate + NADP+ <=> D-Ribulose 5-phosphate + CO2 + NADPH + H+ (R01528, EC 1.1.1.44). Catalysed by 6-phosphogluconate dehydrogenase: gnd (IMCC3317_07120). Alternatively: 6-Phospho-D-gluconate + NAD+ <=> D-Ribulose 5-phosphate + CO2 + NADH + H+ (R10221, EC 1.1.1.343). Catalysed by 6-phosphogluconate dehydrogenase: gnd.
4. D-Ribulose 5-phosphate <=> D-Xylulose 5-phosphate. Reaction R01529 (rpe), as in step 4 of module M00007.
5. From the product of step 3: D-Ribulose 5-phosphate <=> D-Ribose 5-phosphate. Reaction R01056 (rpiB), as in step 5 of module M00007.
6. D-Ribose 5-phosphate + D-Xylulose 5-phosphate <=> Sedoheptulose 7-phosphate + D-Glyceraldehyde 3-phosphate. Reaction R01641 (dxs_2, tktB), as in step 3 of module M00007.
7. Sedoheptulose 7-phosphate + D-Glyceraldehyde 3-phosphate <=> D-Erythrose 4-phosphate + D-Fructose 6-phosphate. Reaction R08575 (tal), as in step 2 of module M00007.
8. D-Erythrose 4-phosphate + D-Xylulose 5-phosphate <=> D-Fructose 6-phosphate + D-Glyceraldehyde 3-phosphate. Reaction R01067 (dxs_2, tktB), as in step 1 of module M00007.
9. D-Fructose 6-phosphate <=> alpha-D-Glucose 6-phosphate. Reaction R13199 (pgi), as in step 2 of module M00001.
10. alpha-D-Glucose 6-phosphate <=> beta-D-Glucose 6-phosphate (R02739, EC 5.3.1.9). Catalysed by glucose-6-phosphate isomerase: pgi.

## Semi-phosphorylative Entner-Doudoroff pathway, gluconate => glycerate-3P (module M00308, partly present)
1. D-Gluconic acid => 2-Dehydro-3-deoxy-D-gluconate. Reaction R01538. No gene is listed for this step.
2. 2-Dehydro-3-deoxy-D-gluconate => 2-Dehydro-3-deoxy-6-phospho-D-gluconate. ATP + 2-Dehydro-3-deoxy-D-gluconate <=> ADP + 2-Dehydro-3-deoxy-6-phospho-D-gluconate (R01541, EC 2.7.1.45). Catalysed by 2-dehydro-3-deoxygluconokinase: kdgK (IMCC3317_38210).
3. 2-Dehydro-3-deoxy-6-phospho-D-gluconate <=> D-Glyceraldehyde 3-phosphate + Pyruvate (R05605, EC 4.1.2.14). Catalysed by 2-dehydro-3-deoxyphosphogluconate aldolase / (4S)-4-hydroxy-2-oxoglutarate aldolase: kdgA (IMCC3317_38220), eda (IMCC3317_46330).
4. D-Glyceraldehyde 3-phosphate <=> 3-Phospho-D-glyceroyl phosphate. Reaction R01061 (gapA, gap2_1, gap2_2, IMCC3317_19460), as in step 2 of module M00002. Alternatively: Reaction R01063 (IMCC3317_19460), as in step 2 of module M00002.
5. 3-Phospho-D-glyceroyl phosphate <=> 3-Phospho-D-glycerate. Reaction R01512 (pgk), as in step 3 of module M00002.

## Serine biosynthesis, glycerate-3P => serine (module M00020, partly present)
1. 3-Phospho-D-glycerate => 3-Phosphonooxypyruvate. 3-Phospho-D-glycerate + NAD+ <=> 3-Phosphonooxypyruvate + NADH + H+ (R01513, EC 1.1.1.95). Catalysed by D-3-phosphoglycerate dehydrogenase / 2-oxoglutarate reductase: IMCC3317_09000, serA (IMCC3317_32340), IMCC3317_33970.
2. 3-Phosphonooxypyruvate => O-Phospho-L-serine. O-Phospho-L-serine + 2-Oxoglutarate <=> 3-Phosphonooxypyruvate + L-Glutamate (R04173, EC 2.6.1.52). Catalysed by phosphoserine aminotransferase: serC (IMCC3317_08990).
3. O-Phospho-L-serine => L-Serine. Reaction R00582. No gene is listed for this step.

## C4-dicarboxylic acid cycle, phosphoenolpyruvate carboxykinase type (module M00170, partly present)
1. Phosphoenolpyruvate => Oxaloacetate. Orthophosphate + Oxaloacetate <=> H2O + Phosphoenolpyruvate + CO2 (R00345, EC 4.1.1.31). Catalysed by phosphoenolpyruvate carboxylase: ppc (IMCC3317_03590).
2. Oxaloacetate <=> L-Aspartate. Reaction R00355. No gene is listed for this step.
3. L-Aspartate <=> Oxaloacetate. Reaction R00355. No gene is listed for this step.
4. Oxaloacetate => Phosphoenolpyruvate. ATP + Oxaloacetate <=> ADP + Phosphoenolpyruvate + CO2 (R00341, EC 4.1.1.49). Catalysed by phosphoenolpyruvate carboxykinase (ATP): pckA (IMCC3317_25130).

## Propanoyl-CoA metabolism, propanoyl-CoA => succinyl-CoA (module M00741, partly present)
1. Propanoyl-CoA => (S)-Methylmalonyl-CoA. Reaction R01859. No gene is listed for this step.
2. (S)-Methylmalonyl-CoA => (R)-Methylmalonyl-CoA. (R)-Methylmalonyl-CoA <=> (S)-Methylmalonyl-CoA (R02765, EC 5.1.99.1). Catalysed by methylmalonyl-CoA/ethylmalonyl-CoA epimerase: IMCC3317_30190.
3. (R)-Methylmalonyl-CoA <=> Succinyl-CoA (R00833, EC 5.4.99.2). Catalysed by methylmalonyl-CoA mutase: mutB (IMCC3317_44450), mutA (IMCC3317_44460).

## Further reactions
Acetyl-CoA => Malonyl-CoA. ATP + Acetyl-CoA + HCO3- <=> ADP + Orthophosphate + Malonyl-CoA (R00742, EC 6.4.1.2). Catalysed by acetyl-CoA carboxylase, biotin carboxylase subunit: accC (IMCC3317_29500); acetyl-CoA carboxylase carboxyl transferase subunit alpha: accA (IMCC3317_45990); acetyl-CoA carboxylase carboxyl transferase subunit beta: accD (IMCC3317_38870); acetyl-CoA carboxylase biotin carboxyl carrier protein: accB (IMCC3317_29510).
Crotonoyl-CoA <=> (S)-3-Hydroxybutanoyl-CoA. (S)-3-Hydroxybutanoyl-CoA <=> Crotonoyl-CoA + H2O (R03026, EC 4.2.1.150). Catalysed by short-chain-enoyl-CoA hydratase: crt (IMCC3317_27040).
(S)-3-Hydroxybutanoyl-CoA <=> Acetoacetyl-CoA. (S)-3-Hydroxybutanoyl-CoA + NAD+ <=> Acetoacetyl-CoA + NADH + H+ (R01975, EC 1.1.1.35). Catalysed by 3-hydroxyacyl-CoA dehydrogenase: fadN (IMCC3317_00420).
Acetoacetyl-CoA <=> Acetyl-CoA. 2 Acetyl-CoA <=> CoA + Acetoacetyl-CoA (R00238, EC 2.3.1.9). Catalysed by acetyl-CoA C-acetyltransferase: phbA (IMCC3317_13260).
Pyruvate => Phosphoenolpyruvate. ATP + Pyruvate + H2O <=> AMP + Phosphoenolpyruvate + Orthophosphate (R00199, EC 2.7.9.2). Catalysed by pyruvate, water dikinase: pigC (IMCC3317_03530).
(2S)-Ethylmalonyl-CoA <=> (2R)-Ethylmalonyl-CoA (R09979, EC 5.1.99.1). Catalysed by methylmalonyl-CoA/ethylmalonyl-CoA epimerase: IMCC3317_30190.
Glycine => L-Serine. 5,10-Methylenetetrahydrofolate + Glycine + H2O <=> Tetrahydrofolate + L-Serine (R00945, EC 2.1.2.1). Catalysed by glycine hydroxymethyltransferase: glyA (IMCC3317_01730).
Acetate => Acetyl-CoA. ATP + Acetate + CoA <=> AMP + Diphosphate + Acetyl-CoA (R00235, EC 6.2.1.1). Catalysed by acetyl-CoA synthetase: acsA (IMCC3317_38490).
10-Formyltetrahydrofolate => 5,10-Methenyltetrahydrofolate. 5,10-Methenyltetrahydrofolate + H2O <=> 10-Formyltetrahydrofolate + H+ (R01655, EC 3.5.4.9). Catalysed by methylenetetrahydrofolate dehydrogenase (NADP+) / methenyltetrahydrofolate cyclohydrolase: folD (IMCC3317_18330).
5,10-Methenyltetrahydrofolate => 5,10-Methylenetetrahydrofolate. 5,10-Methylenetetrahydrofolate + NADP+ <=> 5,10-Methenyltetrahydrofolate + NADPH (R01220, EC 1.5.1.5). Catalysed by methylenetetrahydrofolate dehydrogenase (NADP+) / methenyltetrahydrofolate cyclohydrolase: folD.
5,10-Methylenetetrahydrofolate => 5-Methyltetrahydrofolate. 5-Methyltetrahydrofolate + NAD+ <=> 5,10-Methylenetetrahydrofolate + NADH + H+ (R07168, EC 1.5.1.54). Catalysed by methylenetetrahydrofolate reductase (NADH): metF (IMCC3317_37460).
(S)-Malate <=> Pyruvate + CO2. (S)-Malate + NADP+ <=> Pyruvate + CO2 + NADPH + H+ (R00216, EC 1.1.1.40). Catalysed by malate dehydrogenase (oxaloacetate-decarboxylating)(NADP+): maeB (IMCC3317_35600).
D-Ribose 5-phosphate <=> 5-Phospho-alpha-D-ribose 1-diphosphate. ATP + D-Ribose 5-phosphate <=> AMP + 5-Phospho-alpha-D-ribose 1-diphosphate (R01049, EC 2.7.6.1). Catalysed by ribose-phosphate pyrophosphokinase: prs_1 (IMCC3317_19570), prs_2 (IMCC3317_34110).
(Z)-But-2-ene-1,2,3-tricarboxylate <=> (2S,3R)-3-Hydroxybutane-1,2,3-tricarboxylate. (2S,3R)-3-Hydroxybutane-1,2,3-tricarboxylate <=> (Z)-But-2-ene-1,2,3-tricarboxylate + H2O (R04425, EC 4.2.1.99). Catalysed by aconitate hydratase A / 2-methylisocitrate dehydratase: acn.
Pyruvate => Acetyl-CoA. Pyruvate + CoA + NAD+ <=> Acetyl-CoA + CO2 + NADH + H+ (R00209, EC 1.2.1.104). Catalysed by pyruvate dehydrogenase E1 component subunit alpha: acoA (IMCC3317_20380); pyruvate dehydrogenase E1 component subunit beta: pdhB_2 (IMCC3317_36990); dihydrolipoyl dehydrogenase: lpdC, lpdG; pyruvate dehydrogenase E2 component (dihydrolipoyllysine-residue acetyltransferase): pdhC_1 (IMCC3317_20370).
(S)-3-Hydroxybutanoyl-CoA <=> Acetoacetyl-CoA. (S)-3-Hydroxybutanoyl-CoA + NADP+ <=> Acetoacetyl-CoA + NADPH + H+ (R01976, EC 1.1.1.157). Catalysed by 3-hydroxybutyryl-CoA dehydrogenase: mmgB (IMCC3317_01530), paaH (IMCC3317_21730).
D-Glyceraldehyde 3-phosphate => 3-Phospho-D-glycerate. D-Glyceraldehyde 3-phosphate + NADP+ + H2O <=> 3-Phospho-D-glycerate + NADPH + H+ (R01058, EC 1.2.1.9). Catalysed by glyceraldehyde-3-phosphate dehydrogenase (NADP+): gapN (IMCC3317_31080).
2-Oxoglutarate => Succinyl-CoA. 2-Oxoglutarate + CoA + NAD+ <=> Succinyl-CoA + CO2 + NADH + H+ (R08549, EC 1.2.1.105). Catalysed by 2-oxoglutarate dehydrogenase E1 component: sucA; dihydrolipoyl dehydrogenase: lpdC, lpdG; 2-oxoglutarate dehydrogenase E2 component (dihydrolipoamide succinyltransferase): pdhC_2, sucB, pdhC_3.
alpha-D-Glucose 6-phosphate <=> beta-D-Fructose 6-phosphate (R02740, EC 5.3.1.9). Catalysed by glucose-6-phosphate isomerase: pgi.
L-Serine => Ammonia + Pyruvate. L-Serine <=> Pyruvate + Ammonia (R00220, EC 4.3.1.17, 4.3.1.19). Catalysed by L-serine dehydratase: sdaA (IMCC3317_12100); threonine dehydratase: ilvA (IMCC3317_31070).

## Modules complete in this genome
Citrate cycle, first carbon oxidation, oxaloacetate => 2-oxoglutarate (M00010)
Citrate cycle, second carbon oxidation, 2-oxoglutarate => oxaloacetate (M00011)
Glycolysis, core module involving three-carbon compounds (M00002)
PRPP biosynthesis, ribose-5P => PRPP (M00005)
Pentose phosphate pathway, non-oxidative phase, fructose-6P => ribose-5P (M00007)
Citrate cycle (TCA cycle, Krebs cycle) (M00009)
Glycine cleavage system (M00621)
CAM (Crassulacean acid metabolism), dark (M00168)
Pyruvate oxidation, pyruvate => acetyl-CoA (M00307)
